GCF_020709275.1 (pascalaldo/bigg_models_data): PHAs Metabolism
Organism: an organism or community that the file does not name
4 reactions.
The model file names no subsystems; reactions are grouped by the subsystem or pathway that their identifiers have in BiGG, VMH, KEGG or MetaCyc, so a group may be only a fragment of its pathway.

1. R 3 Hydroxyacid Acyl CoA Synthetase  C101
   3 Hydroxy 4Z decenic acid + ATP + CoA -> 3 Hydroxy 4Z decenoyl CoA + AMP + Diphosphate  (cytosol)

2. 3 hydroxyacyl Coa dehydratase   R  3 hydroxy  4Z  decenyl CoA
   3 Hydroxy 4Z decenoyl CoA <-> 2 trans 4 cis decadienoyl CoA + H2O  (cytosol)

3. R  Hydroxyacyl CoANADP oxidoreductase
   3-Oxododecanoyl-CoA + H+ + NADPH <-> (R)-3-Hydroxydodecanoyl-CoA + NADP+  (cytosol)

4. R hydroxy acyl CoA thioesterase  C120
   (R)-3-Hydroxydodecanoyl-CoA + H2O -> 3 Hydroxydodecanoic acid + CoA + H+  (cytosol)